One subsystem of AGORA2 Salmonella enterica subsp enterica serovar Virchow str SL491, a genome-scale metabolic model of Salmonella enterica subsp enterica serovar Virchow str SL491, version 2.01: 19 reactions and 25 genes.

reaction | equation | compartment | EC | gene rule | PMID
ATP phosphoribosyltransferase | ATP + 5-Phospho-alpha-D-ribose 1-diphosphate → Diphosphate + 1-(5-Phosphoribosyl)-ATP | cytosol | 2.4.2.17 | 465517.1.2859_1.peg | -
phosphoribosyl-ATP pyrophosphatase | Water + 1-(5-Phosphoribosyl)-ATP → proton + Diphosphate + 1-(5-Phosphoribosyl)-AMP | cytosol | 3.6.1.31 | 465517.1.2852_5_4.peg | -
phosphoribosyl-AMP cyclohydrolase | Water + 1-(5-Phosphoribosyl)-AMP → 1-(5-Phosphoribosyl)-5-[(5-phosphoribosylamino)methylideneamino]imidazole-4-carboxamide | cytosol | 3.5.4.19 | 465517.1.2852_5_4.peg | -
1-(5-phosphoribosyl)-5-[(5-phosphoribosylamino)methylideneamino)imidazole-4-carboxamide isomerase | 1-(5-Phosphoribosyl)-5-[(5-phosphoribosylamino)methylideneamino]imidazole-4-carboxamide ⇌ 5-[(5-phospho-1-deoxyribulos-1-ylamino)methylideneamino]-1-(5-phosphoribosyl)imidazole-4-carboxamide | cytosol | 5.3.1.16 | 465517.1.2854_6.peg | -
Imidazole-glycerol-3-phosphate synthase | L-glutamine + 5-[(5-phospho-1-deoxyribulos-1-ylamino)methylideneamino]-1-(5-phosphoribosyl)imidazole-4-carboxamide → 5-Amino-1-(5-Phospho-D-ribosyl)imidazole-4-carboxamide + D-erythro-1-(Imidazol-4-yl)glycerol 3-phosphate + L-glutamate + proton | cytosol | 2.4.2.- | 465517.1.2855_7.peg | -
imidazoleglycerol-phosphate dehydratase | D-erythro-1-(Imidazol-4-yl)glycerol 3-phosphate → Water + 3-(Imidazol-4-yl)-2-oxopropyl phosphate | cytosol | 4.2.1.19 | 465517.1.2856_11_8.peg | -
Histidinol-phosphate aminotransferase (EC 2.6.1.9) | 2-Oxoglutarate + L-Histidinol phosphate ⇌ L-glutamate + 3-(Imidazol-4-yl)-2-oxopropyl phosphate | cytosol | 2.6.1.9 | 465517.1.2857_9.peg | -
histidinol-phosphatase | Water + L-Histidinol phosphate → L-Histidinol + hydrogenphosphate | cytosol | 3.1.3.15 | 465517.1.2856_11_8.peg | -
histidinol dehydrogenase | Water + L-Histidinol + 2 Nicotinamide adenine dinucleotide → 3 proton + L-histidine + 2 Nicotinamide adenine dinucleotide - reduced | cytosol | 1.1.1.23 | 465517.1.2858_15.peg | -
Histidase | L-histidine → Ammonium + Urocanate | cytosol | 4.3.1.3 | SEV_RS20880 or WP_001095246.1 | -
Urocanase | Water + Urocanate → 4-Imidazolone-5-propanoate | cytosol | 4.2.1.49 | SEV_RS20885 or WP_001115223.1 | -
Imidazolonepropionase | 4-Imidazolone-5-propanoate + Water → N-Formimidoyl-L-glutamate + proton | cytosol | 3.5.2.7 | WP_001249474.1 or SEV_RS20900 | -
formimidoylglutamase | N-Formimidoyl-L-glutamate + Water + proton → Formamide + L-glutamate | cytosol | 3.5.3.8 | SEV_RS20895 or SEV_RS03520 | -
Histidine Decarboxylase | proton + L-histidine → Carbon dioxide + Histamine | cytosol | 4.1.1.22, 4.1.1.28 | WP_001005548.1 or SEV_RS03790 | -
L-histidinol:NAD+ oxidoreductase | L-Histidinol + Nicotinamide adenine dinucleotide ⇌ proton + L-Histidinal + Nicotinamide adenine dinucleotide - reduced | cytosol | - | (WP_000009622.1 or SEV_RS14040) or (WP_000009622.1 or SEV_RS14040) | -
L-histidinal:NAD+ oxidoreductase | Water + L-Histidinal + Nicotinamide adenine dinucleotide → 2 proton + L-histidine + Nicotinamide adenine dinucleotide - reduced | cytosol | - | (WP_000009622.1 or SEV_RS14040) or (SEV_RS14040 or WP_000009622.1) | -
Imidazole Acetaldeyde Dehydrogenase | Water + imidazole-4-acetaldehyde + Nicotinamide adenine dinucleotide → 2 proton + imidazol-4-ylacetate + Nicotinamide adenine dinucleotide - reduced | cytosol | 1.2.1.3 | WP_000183988.1 or WP_001097668.1 or WP_000153505.1 or SEV_RS08895 | -
iad[c] amidohydrolase | Water + Indole-3-acetamide → indole-3-acetate + Ammonium | cytosol | 3.5.1.4 | SEV_RS23500 | -
N-Formyl-L-aspartate amidohydrolase | Water + N-Formyl-L-aspartate ⇌ L-aspartate + Formate | cytosol | - | SEV_RS18455 | -

Genes: 465517.1.2859_1.peg, SEV_RS20895, SEV_RS03520, SEV_RS20880, WP_001095246.1, WP_001005548.1, SEV_RS03790, 465517.1.2858_15.peg, WP_000009622.1, SEV_RS14040, 465517.1.2856_11_8.peg, 465517.1.2857_9.peg, 465517.1.2855_7.peg, WP_000183988.1, WP_001097668.1, WP_000153505.1, SEV_RS08895, SEV_RS23500, WP_001249474.1, SEV_RS20900, SEV_RS18455, 465517.1.2852_5_4.peg, 465517.1.2854_6.peg, SEV_RS20885, WP_001115223.1

Subsystem: Histidine metabolism